Cardiolipin Biosynthesis CL(15:0/i-17:0/22:0/22:0) (SMP0223223, PW224916)

Organism: Homo sapiens
Category: Metabolite Pathway / Metabolic

Description:
Cardiolipin (CL) is an important component of the inner mitochondrial membrane where it constitutes about 20% of the total lipid composition. It is essential for the optimal function of numerous enzymes that are involved in mitochondrial energy metabolism (Wikipedia). Cardiolipin biosynthesis occurs mainly in the mitochondria, but there also exists an alternative synthesis route for CDP-diacylglycerol that takes place in the endoplasmic reticulum. This second route may supplement this pathway. All membrane-localized enzymes are coloured dark green in the image. First, dihydroxyacetone phosphate (or glycerone phosphate) from glycolysis is used by the cytosolic enzyme glycerol-3-phosphate dehydrogenase [NAD(+)] to synthesize sn-glycerol 3-phosphate. Second, the mitochondrial outer membrane enzyme glycerol-3-phosphate acyltransferase esterifies an acyl-group to the sn-1 position of sn-glycerol 3-phosphate to form 1-acyl-sn-glycerol 3-phosphate (lysophosphatidic acid or LPA). Third, the enzyme 1-acyl-sn-glycerol-3-phosphate acyltransferase converts LPA into phosphatidic acid (PA or 1,2-diacyl-sn-glycerol 3-phosphate) by esterifying an acyl-group to the sn-2 position of the glycerol backbone. PA is then transferred to the inner mitochondrial membrane to continue cardiolipin synthesis. Fourth, magnesium-dependent phosphatidate cytidylyltransferase catalyzes the conversion of PA into CDP-diacylglycerol. Fifth, CDP-diacylglycerol--glycerol-3-phosphate 3-phosphatidyltransferase synthesizes phosphatidylglycerophosphate (PGP). Sixth, phosphatidylglycerophosphatase and protein-tyrosine phosphatase dephosphorylates PGP to form phosphatidylglycerol (PG). Last, cardiolipin synthase catalyzes the synthesis of cardiolipin by transferring a phosphatidyl group from a second CDP-diacylglycerol to PG. It requires a divalent metal cation cofactor.

Reactions among these elements:
1. Dihydroxyacetone phosphate + NADH => Glycerol 3-phosphate + NAD; catalyst: Glycerol-3-phosphate dehydrogenase [NAD(+)], cytoplasmic (GPD1)
2. CDP-DG(15:0/15:0) + Glycerol 3-phosphate => PGP(15:0/15:0) + Cytidine monophosphate; catalyst: CDP-diacylglycerol--glycerol-3-phosphate 3-phosphatidyltransferase, mitochondrial

Proteins:
Glycerol-3-phosphate dehydrogenase [NAD(+)], cytoplasmic (GPD1, P21695); 1-Acyl-sn-glycerol-3-phosphate acyltransferase epsilon (AGPAT5, Q9NUQ2); Phosphatidate cytidylyltransferase 2 (CDS2, O95674); CDP-diacylglycerol--glycerol-3-phosphate 3-phosphatidyltransferase, mitochondrial (PGS1, Q32NB8); Phosphatidylglycerophosphatase and protein-tyrosine phosphatase 1 (PTPMT1, Q8WUK0); Cardiolipin synthase (CRLS1, Q9UJA2); Glycerol-3-phosphate acyltransferase

Genes in the diagram:
GPAM

Metabolites:
CDP-DG(15:0/15:0); Coenzyme A; Cytidine monophosphate; Cytidine triphosphate; Dihydroxyacetone phosphate; Glycerol 3-phosphate; Hydrogen Ion; LysoPA(15:0/0:0); NAD; NADH; Oleoyl-CoA; PA(15:0/15:0); PG(16:0/16:0); PGP(15:0/15:0); Phosphate; Pyrophosphate; Tetradecanoyl-CoA ; Water

References:
PMID 16678169, PMID 21173190, PMID 22409430, PMID 18238778, PMID 16460752, PMID 24549054, PMID 7772607, PMID 14702039, PMID 17974005